A KEGG organism pathway
Organism: Rahnella aquatilis HX2 (Prokaryotes > Bacteria > Enterobacteria > Rahnella)
Derived from the reference map by orthology, which does not show that the pathway is active here.

## Reactions
- Trinitrotoluene => 4-Hydroxylamino-2,6-dinitrotoluene. Trinitrotoluene + 2 NADPH + 2 H+ <=> 4-Hydroxylamino-2,6-dinitrotoluene + 2 NADP+ + H2O (R08014, EC 1.-.-.-). Catalysed by nitroreductase: Q7S_12695; N-ethylmaleimide reductase: Q7S_09340, Q7S_13835.
- Trinitrotoluene => 4-Hydroxylamino-2,6-dinitrotoluene. Trinitrotoluene + 2 NADH + 2 H+ <=> 4-Hydroxylamino-2,6-dinitrotoluene + 2 NAD+ + H2O (R08017, EC 1.-.-.-). Catalysed by nitroreductase: Q7S_12695; N-ethylmaleimide reductase: Q7S_09340, Q7S_13835.
- Trinitrotoluene => 2-Hydroxylamino-4,6-dinitrotoluene. Trinitrotoluene + 2 NADH + 2 H+ <=> 2-Hydroxylamino-4,6-dinitrotoluene + 2 NAD+ + H2O (R08042, EC 1.-.-.-). Catalysed by nitroreductase: Q7S_12695; N-ethylmaleimide reductase: Q7S_09340, Q7S_13835.

The pathway described above: Nitrotoluene degradation - Rahnella aquatilis HX2
KEGG pathway raa00633
Class: Metabolism > Xenobiotics biodegradation and metabolism
